A KEGG organism pathway
Organism: Thermosipho sp. 1063 (Prokaryotes > Bacteria > Thermotogota > Thermosipho)
Genes are placed on KEGG's reference pathway by orthology. The organism may not use every step.

Reaction sequence 1
(1) D-Fructose 6-phosphate => D-Glucosamine 6-phosphate. L-Glutamine + D-Fructose 6-phosphate <=> L-Glutamate + D-Glucosamine 6-phosphate (R00768, EC 2.6.1.16). Catalysed by glutamine---fructose-6-phosphate transaminase (isomerizing): BG95_03115, BG95_04830.
(2) D-Glucosamine 6-phosphate => alpha-D-Glucosamine 1-phosphate. alpha-D-Glucosamine 1-phosphate <=> D-Glucosamine 6-phosphate (R02060, EC 5.4.2.10). Catalysed by phosphoglucosamine mutase: glmM (BG95_07935).
(3) alpha-D-Glucosamine 1-phosphate => N-Acetyl-alpha-D-glucosamine 1-phosphate. Acetyl-CoA + alpha-D-Glucosamine 1-phosphate <=> CoA + N-Acetyl-alpha-D-glucosamine 1-phosphate (R05332, EC 2.3.1.157). Catalysed by bifunctional UDP-N-acetylglucosamine pyrophosphorylase / glucosamine-1-phosphate N-acetyltransferase: glmU (BG95_01955).
(4) N-Acetyl-alpha-D-glucosamine 1-phosphate => UDP-N-acetyl-alpha-D-glucosamine. UTP + N-Acetyl-alpha-D-glucosamine 1-phosphate <=> Diphosphate + UDP-N-acetyl-alpha-D-glucosamine (R00416, EC 2.7.7.23). Catalysed by bifunctional UDP-N-acetylglucosamine pyrophosphorylase / glucosamine-1-phosphate N-acetyltransferase: glmU.
(5) UDP-N-acetyl-alpha-D-glucosamine => UDP-N-acetyl-3-(1-carboxyvinyl)-D-glucosamine. Phosphoenolpyruvate + UDP-N-acetyl-alpha-D-glucosamine <=> UDP-N-acetyl-3-(1-carboxyvinyl)-D-glucosamine + Orthophosphate (R00660, EC 2.5.1.7). Catalysed by UDP-N-acetylglucosamine 1-carboxyvinyltransferase: BG95_07190.
(6) UDP-N-acetyl-3-(1-carboxyvinyl)-D-glucosamine => UDP-N-acetylmuramate. UDP-N-acetylmuramate + NAD+ <=> UDP-N-acetyl-3-(1-carboxyvinyl)-D-glucosamine + NADH + H+ (R03191, EC 1.3.1.98). Catalysed by UDP-N-acetylmuramate dehydrogenase: BG95_08170. Alternatively: UDP-N-acetylmuramate + NADP+ <=> UDP-N-acetyl-3-(1-carboxyvinyl)-D-glucosamine + NADPH + H+ (R03192, EC 1.3.1.98). Catalysed by UDP-N-acetylmuramate dehydrogenase: BG95_08170.

Reaction sequence 2
(1) D-Fructose 6-phosphate <=> D-Mannose 6-phosphate. D-Mannose 6-phosphate <=> D-Fructose 6-phosphate (R00772, EC 5.3.1.8). Catalysed by mannose-6-phosphate isomerase: BG95_08200.
(2) D-Mannose 6-phosphate <=> D-Mannose 1-phosphate (R01818, EC 5.4.2.8). Catalysed by phosphomannomutase: BG95_06340.
(3) D-Mannose 1-phosphate => GDP-mannose. GTP + D-Mannose 1-phosphate <=> Diphosphate + GDP-mannose (R00885, EC 2.7.7.13). Catalysed by mannose-1-phosphate guanylyltransferase: BG95_03870.

Reaction sequence 3 (genes listed for only part of it)
(1) UDP-N-acetyl-alpha-D-glucosamine => UDP-N-acetyl-2-amino-2-deoxy-D-glucuronate. UDP-N-acetyl-alpha-D-glucosamine + 2 NAD+ + H2O <=> UDP-N-acetyl-2-amino-2-deoxy-D-glucuronate + 2 NADH + 2 H+ (R00421, EC 1.1.1.136). Catalysed by UDP-N-acetyl-D-glucosamine dehydrogenase: BG95_07475.
(2) UDP-N-acetyl-2-amino-2-deoxy-D-glucuronate => UDP-2-acetamido-2-deoxy-alpha-D-ribo-hex-3-uluronate. UDP-N-acetyl-2-amino-2-deoxy-D-glucuronate + NAD+ <=> UDP-2-acetamido-2-deoxy-alpha-D-ribo-hex-3-uluronate + NADH + H+ (R10140, EC 1.1.1.335). Catalysed by UDP-N-acetyl-2-amino-2-deoxyglucuronate dehydrogenase: BG95_05995.
(3) UDP-2-acetamido-2-deoxy-alpha-D-ribo-hex-3-uluronate => UDP-2-acetamido-3-amino-2,3-dideoxy-alpha-D-glucuronate. Reaction R10141. No gene is listed for this step.
(4) UDP-2-acetamido-3-amino-2,3-dideoxy-alpha-D-glucuronate => UDP-2,3-diacetamido-2,3-dideoxy-alpha-D-glucuronate. Reaction R10100. No gene is listed for this step.
(5) UDP-2,3-diacetamido-2,3-dideoxy-alpha-D-glucuronate <=> UDP-2,3-diacetamido-2,3-dideoxy-alpha-D-mannuronate (R09600, EC 5.1.3.23). Catalysed by UDP-GlcNAc3NAcA epimerase: BG95_04935.

Reaction sequence 4 (genes listed for only part of it)
(1) alpha-D-Glucose => alpha-D-Glucose 6-phosphate. ATP + alpha-D-Glucose <=> ADP + alpha-D-Glucose 6-phosphate (R01786, EC 2.7.1.2). Catalysed by glucokinase: BG95_06525.
(2) alpha-D-Glucose 6-phosphate => D-Glucose 1-phosphate. D-Glucose 1-phosphate <=> alpha-D-Glucose 6-phosphate (R00959, EC 5.4.2.2). Catalysed by phosphoglucomutase: BG95_04640.
(3) D-Glucose 1-phosphate => UDP-glucose. Reaction R00289. No gene is listed for this step.

Further reactions
- D-Glucose 1-phosphate => dTDP-glucose. dTTP + D-Glucose 1-phosphate <=> Diphosphate + dTDP-glucose (R02328, EC 2.7.7.24). Catalysed by glucose-1-phosphate thymidylyltransferase: BG95_04695.
- alpha-D-Galactose 1-phosphate => UDP-alpha-D-galactose. UDP-glucose + alpha-D-Galactose 1-phosphate <=> D-Glucose 1-phosphate + UDP-alpha-D-galactose (R00955, EC 2.7.7.12). Catalysed by UDPglucose--hexose-1-phosphate uridylyltransferase: BG95_01565.
- UDP-N-acetyl-alpha-D-glucosamine <=> UDP-N-acetyl-D-mannosamine (R00420, EC 5.1.3.14). Catalysed by UDP-N-acetylglucosamine 2-epimerase (non-hydrolysing): BG95_04970.
- UDP-glucose <=> UDP-alpha-D-galactose (R00291, EC 5.1.3.2). Catalysed by UDP-glucose 4-epimerase: BG95_01930, BG95_02900.
- D-Glucose 1-phosphate => ADP-glucose. ATP + D-Glucose 1-phosphate <=> Diphosphate + ADP-glucose (R00948, EC 2.7.7.27). Catalysed by glucose-1-phosphate adenylyltransferase: BG95_02325, BG95_02330.
- alpha-D-Glucose 6-phosphate <=> D-Fructose 6-phosphate (R13199, EC 5.3.1.9). Catalysed by glucose-6-phosphate isomerase: BG95_00770.
- D-Fructose => D-Fructose 6-phosphate. ATP + D-Fructose <=> ADP + D-Fructose 6-phosphate (R00760, EC 2.7.1.4). Catalysed by fructokinase: BG95_06135.

This pathway is Biosynthesis of nucleotide sugars - Thermosipho sp. 1063.
KEGG pathway thp01250
Class: Pathway map

Modules complete in this genome
- UDP-GlcNAc biosynthesis, prokaryotes, Fru-6P => UDP-GlcNAc (M00909)
- UDP-MurNAc biosynthesis, Fru-6P => UDP-MurNAc (M00995)
- GDP-Man biosynthesis, Fru-6P => GDP-Man (M01000)
